Pentose phosphate pathway in Chlamydia trachomatis
Subsystem of Chlamydia_trachomatis_D/UW-3/CX_SEED_model (yw595/SEED), a genome-scale metabolic model of Chlamydia trachomatis. It holds 5 reactions and 4 genes.
The model file names no subsystems; reactions are grouped by the subsystem or pathway that their identifiers have in BiGG, VMH, KEGG or MetaCyc, so a group may be only a fragment of its pathway.

- Glyceraldehyde3-phosphate + Sedoheptulose7-phosphate <-> D-fructose-6-phosphate + D-Erythrose4-phosphate in the cytosol. Sedoheptulose-7-phosphate:D-glyceraldehyde-3-phosphate (EC 2.2.1.2), encoded by peg.316.
- D-fructose-6-phosphate + Glyceraldehyde3-phosphate <-> D-Xylulose5-phosphate + D-Erythrose4-phosphate in the cytosol. D-Fructose 6-phosphate:D-glyceraldehyde-3-phosphate glycolaldehyde (EC 2.2.1.1), encoded by peg.767.
- D-Ribulose5-phosphate <-> D-Xylulose5-phosphate in the cytosol. D-Ribulose-5-phosphate 3-epimerase (EC 5.1.3.1), encoded by peg.122.
- Glyceraldehyde3-phosphate + Sedoheptulose7-phosphate <-> ribose-5-phosphate + D-Xylulose5-phosphate in the cytosol. Sedoheptulose-7-phosphate:D-glyceraldehyde-3-phosphate (EC 2.2.1.1), encoded by peg.767.
- NADP + beta-D-Glucose 6-phosphate <-> NADPH + H+ + 6-phospho-D-glucono-1-5-lactone in the cytosol. beta-D-Glucose-6-phosphate:NADP+ 1-oxoreductase (EC 1.1.1.49), encoded by peg.187.

Genes: peg.767, peg.316, peg.122, peg.187